A KEGG organism pathway
Organism: Blastococcus saxobsidens (Prokaryotes > Bacteria > Actinomycetota > Blastococcus)
Derived from the reference map by orthology, which does not show that the pathway is active here.

Reaction sequence 1
Step 1: Pyruvate => (S)-2-Acetolactate. (S)-2-Acetolactate + CO2 <=> 2 Pyruvate (R00226, EC 2.2.1.6). Catalysed by acetolactate synthase I/II/III large subunit: BLASA_0438, BLASA_0992, ilvI (BLASA_3851); acetolactate synthase I/III small subunit: ilvH (BLASA_3850).
Step 2: (S)-2-Acetolactate <=> 3-Hydroxy-3-methyl-2-oxobutanoic acid (R05071, EC 1.1.1.86). Catalysed by ketol-acid reductoisomerase: ilvC (BLASA_0209), ilvC2 (BLASA_3849).
Step 3: 3-Hydroxy-3-methyl-2-oxobutanoic acid => (R)-2,3-Dihydroxy-3-methylbutanoate. (R)-2,3-Dihydroxy-3-methylbutanoate + NADP+ <=> 3-Hydroxy-3-methyl-2-oxobutanoic acid + NADPH + H+ (R04440, EC 1.1.1.86). Catalysed by ketol-acid reductoisomerase: ilvC, ilvC2.
- Alternative to steps 2-3: (S)-2-Acetolactate => (R)-2,3-Dihydroxy-3-methylbutanoate. (R)-2,3-Dihydroxy-3-methylbutanoate + NADP+ <=> (S)-2-Acetolactate + NADPH + H+ (R04439, EC 1.1.1.86). Catalysed by ketol-acid reductoisomerase: ilvC, ilvC2.
Step 4: (R)-2,3-Dihydroxy-3-methylbutanoate => 3-Methyl-2-oxobutanoic acid. (R)-2,3-Dihydroxy-3-methylbutanoate <=> 3-Methyl-2-oxobutanoic acid + H2O (R04441, EC 4.2.1.9). Catalysed by dihydroxy-acid dehydratase: ilvD (BLASA_3853).
Step 5: 3-Methyl-2-oxobutanoic acid <=> L-Valine. L-Valine + 2-Oxoglutarate <=> 3-Methyl-2-oxobutanoic acid + L-Glutamate (R01214, EC 2.6.1.42). Catalysed by branched-chain amino acid aminotransferase: ilvE (BLASA_3734).
Step 6: New starting compound: 2-Oxobutanoate => (S)-2-Aceto-2-hydroxybutanoate. Pyruvate + 2-Oxobutanoate <=> (S)-2-Aceto-2-hydroxybutanoate + CO2 (R08648, EC 2.2.1.6). Catalysed by acetolactate synthase I/II/III large subunit: BLASA_0438, BLASA_0992, ilvI; acetolactate synthase I/III small subunit: ilvH.
Step 7: (S)-2-Aceto-2-hydroxybutanoate <=> (R)-3-Hydroxy-3-methyl-2-oxopentanoate (R05069, EC 1.1.1.86). Catalysed by ketol-acid reductoisomerase: ilvC, ilvC2.
Step 8: (R)-3-Hydroxy-3-methyl-2-oxopentanoate => (R)-2,3-Dihydroxy-3-methylpentanoate. (R)-2,3-Dihydroxy-3-methylpentanoate + NADP+ <=> (R)-3-Hydroxy-3-methyl-2-oxopentanoate + NADPH + H+ (R05068, EC 1.1.1.86). Catalysed by ketol-acid reductoisomerase: ilvC, ilvC2.
Step 9: (R)-2,3-Dihydroxy-3-methylpentanoate => (S)-3-Methyl-2-oxopentanoic acid. (R)-2,3-Dihydroxy-3-methylpentanoate <=> (S)-3-Methyl-2-oxopentanoic acid + H2O (R05070, EC 4.2.1.9). Catalysed by dihydroxy-acid dehydratase: ilvD.
Step 10: (S)-3-Methyl-2-oxopentanoic acid <=> L-Isoleucine. L-Isoleucine + 2-Oxoglutarate <=> (S)-3-Methyl-2-oxopentanoic acid + L-Glutamate (R02199, EC 2.6.1.42). Catalysed by branched-chain amino acid aminotransferase: ilvE.

Reaction sequence 2
Step 1: L-Aspartate => 4-Phospho-L-aspartate. ATP + L-Aspartate <=> ADP + 4-Phospho-L-aspartate (R00480, EC 2.7.2.4). Catalysed by aspartate kinase: ask (BLASA_0504).
Step 2: 4-Phospho-L-aspartate => L-Aspartate 4-semialdehyde. L-Aspartate 4-semialdehyde + Orthophosphate + NADP+ <=> 4-Phospho-L-aspartate + NADPH + H+ (R02291, EC 1.2.1.11). Catalysed by aspartate-semialdehyde dehydrogenase: asd (BLASA_0505).
Step 3: L-Aspartate 4-semialdehyde => (2S,4S)-4-Hydroxy-2,3,4,5-tetrahydrodipicolinate. L-Aspartate 4-semialdehyde + Pyruvate <=> (2S,4S)-4-Hydroxy-2,3,4,5-tetrahydrodipicolinate + H2O (R10147, EC 4.3.3.7). Catalysed by 4-hydroxy-tetrahydrodipicolinate synthase: BLASA_3574, dapA (BLASA_3702).
Step 4: (2S,4S)-4-Hydroxy-2,3,4,5-tetrahydrodipicolinate => 2,3,4,5-Tetrahydrodipicolinate. 2,3,4,5-Tetrahydrodipicolinate + NAD+ + H2O <=> (2S,4S)-4-Hydroxy-2,3,4,5-tetrahydrodipicolinate + NADH + H+ (R04198, EC 1.17.1.8). Catalysed by 4-hydroxy-tetrahydrodipicolinate reductase: dapB (BLASA_3728). Alternatively: 2,3,4,5-Tetrahydrodipicolinate + NADP+ + H2O <=> (2S,4S)-4-Hydroxy-2,3,4,5-tetrahydrodipicolinate + NADPH + H+ (R04199, EC 1.17.1.8). Catalysed by 4-hydroxy-tetrahydrodipicolinate reductase: dapB.
Step 5: 2,3,4,5-Tetrahydrodipicolinate => N-Succinyl-2-L-amino-6-oxoheptanedioate. Succinyl-CoA + 2,3,4,5-Tetrahydrodipicolinate + H2O <=> CoA + N-Succinyl-2-L-amino-6-oxoheptanedioate (R04365, EC 2.3.1.117). Catalysed by 2,3,4,5-tetrahydropyridine-2,6-dicarboxylate N-succinyltransferase: BLASA_0949.
Step 6: N-Succinyl-2-L-amino-6-oxoheptanedioate => N-Succinyl-LL-2,6-diaminoheptanedioate. N-Succinyl-LL-2,6-diaminoheptanedioate + 2-Oxoglutarate <=> N-Succinyl-2-L-amino-6-oxoheptanedioate + L-Glutamate (R04475, EC 2.6.1.17). Catalysed by acetylornithine/N-succinyldiaminopimelate aminotransferase: argD (BLASA_2446); N-succinyldiaminopimelate aminotransferase: BLASA_0060.
Step 7: N-Succinyl-LL-2,6-diaminoheptanedioate => LL-2,6-Diaminoheptanedioate. N-Succinyl-LL-2,6-diaminoheptanedioate + H2O <=> Succinate + LL-2,6-Diaminoheptanedioate (R02734, EC 3.5.1.18). Catalysed by succinyl-diaminopimelate desuccinylase: dapE (BLASA_0950), argE2 (BLASA_5006).
Step 8: LL-2,6-Diaminoheptanedioate <=> meso-2,6-Diaminoheptanedioate (R02735, EC 5.1.1.7). Catalysed by diaminopimelate epimerase: dapF (BLASA_3672).
Step 9: meso-2,6-Diaminoheptanedioate => L-Lysine. meso-2,6-Diaminoheptanedioate <=> L-Lysine + CO2 (R00451, EC 4.1.1.20). Catalysed by diaminopimelate decarboxylase: lysA (BLASA_3937).

Reaction sequence 3 (genes listed for only part of it)
Step 1: L-Aspartate => 4-Phospho-L-aspartate. Reaction R00480 (ask), as in step 1 of reaction sequence 2.
Step 2: 4-Phospho-L-aspartate => L-Aspartate 4-semialdehyde. Reaction R02291 (asd), as in step 2 of reaction sequence 2.
Step 3: L-Aspartate 4-semialdehyde => L-Homoserine. L-Homoserine + NAD+ <=> L-Aspartate 4-semialdehyde + NADH + H+ (R01773, EC 1.1.1.3). Catalysed by homoserine dehydrogenase: hom (BLASA_3936). Alternatively: L-Homoserine + NADP+ <=> L-Aspartate 4-semialdehyde + NADPH + H+ (R01775, EC 1.1.1.3). Catalysed by homoserine dehydrogenase: hom.
Step 4: L-Homoserine => O-Succinyl-L-homoserine. Succinyl-CoA + L-Homoserine <=> CoA + O-Succinyl-L-homoserine (R01777, EC 2.3.1.46). Catalysed by homoserine O-acetyltransferase/O-succinyltransferase: metX (BLASA_4767).
Step 5: O-Succinyl-L-homoserine => L-Cystathionine. O-Succinyl-L-homoserine + L-Cysteine <=> L-Cystathionine + Succinate (R03260, EC 2.5.1.48). Catalysed by cystathionine gamma-synthase: metB (BLASA_4026).
Step 6: From the product of step 3: L-Homoserine => O-Phospho-L-homoserine. ATP + L-Homoserine <=> ADP + O-Phospho-L-homoserine (R01771, EC 2.7.1.39). Catalysed by homoserine kinase: thrB (BLASA_3934).
Step 7: O-Phospho-L-homoserine => L-Cystathionine. Reaction R13363. No gene is listed for this step.
Step 8: L-Cystathionine => L-Homocysteine. L-Cystathionine + H2O <=> L-Homocysteine + Ammonia + Pyruvate (R01286, EC 4.4.1.13). Catalysed by cysteine-S-conjugate beta-lyase: BLASA_2642.
Step 9: L-Homocysteine => L-Methionine. 5-Methyltetrahydrofolate + L-Homocysteine <=> Tetrahydrofolate + L-Methionine (R00946, EC 2.1.1.13). Catalysed by 5-methyltetrahydrofolate--homocysteine methyltransferase: metH (BLASA_2688). Alternatively: 5-Methyltetrahydropteroyltri-L-glutamate + L-Homocysteine <=> Tetrahydropteroyltri-L-glutamate + L-Methionine (R04405, EC 2.1.1.14). Catalysed by 5-methyltetrahydropteroyltriglutamate--homocysteine methyltransferase: BLASA_4770.

Reaction sequence 4
Step 1: 5-Phospho-alpha-D-ribose 1-diphosphate => 1-(5-Phospho-D-ribosyl)-ATP. 1-(5-Phospho-D-ribosyl)-ATP + Diphosphate <=> ATP + 5-Phospho-alpha-D-ribose 1-diphosphate (R01071, EC 2.4.2.17). Catalysed by ATP phosphoribosyltransferase: hisG (BLASA_2383).
Step 2: 1-(5-Phospho-D-ribosyl)-ATP => Phosphoribosyl-AMP. 1-(5-Phospho-D-ribosyl)-ATP + H2O <=> Phosphoribosyl-AMP + Diphosphate (R04035, EC 3.6.1.31). Catalysed by phosphoribosyl-ATP pyrophosphohydrolase: hisE (BLASA_2382).
Step 3: Phosphoribosyl-AMP => 5-(5-Phospho-D-ribosylaminoformimino)-1-(5-phosphoribosyl)-imidazole-4-carboxamide. Phosphoribosyl-AMP + H2O <=> 5-(5-Phospho-D-ribosylaminoformimino)-1-(5-phosphoribosyl)-imidazole-4-carboxamide (R04037, EC 3.5.4.19). Catalysed by phosphoribosyl-AMP cyclohydrolase: hisI (BLASA_2274).
Step 4: 5-(5-Phospho-D-ribosylaminoformimino)-1-(5-phosphoribosyl)-imidazole-4-carboxamide <=> N-(5'-Phospho-D-1'-ribulosylformimino)-5-amino-1-(5''-phospho-D-ribosyl)-4-imidazolecarboxamide (R04640, EC 5.3.1.16). Catalysed by phosphoribosyl isomerase A: priA (BLASA_2265).
Step 5: N-(5'-Phospho-D-1'-ribulosylformimino)-5-amino-1-(5''-phospho-D-ribosyl)-4-imidazolecarboxamide => D-erythro-1-(Imidazol-4-yl)glycerol 3-phosphate. N-(5'-Phospho-D-1'-ribulosylformimino)-5-amino-1-(5''-phospho-D-ribosyl)-4-imidazolecarboxamide + L-Glutamine <=> D-erythro-1-(Imidazol-4-yl)glycerol 3-phosphate + 1-(5'-Phosphoribosyl)-5-amino-4-imidazolecarboxamide + L-Glutamate (R04558, EC 4.3.2.10). Catalysed by imidazole glycerol-phosphate synthase subunit HisF: hisF (BLASA_2267); imidazole glycerol-phosphate synthase subunit HisH: hisH (BLASA_2261).
Step 6: D-erythro-1-(Imidazol-4-yl)glycerol 3-phosphate => 3-(Imidazol-4-yl)-2-oxopropyl phosphate. D-erythro-1-(Imidazol-4-yl)glycerol 3-phosphate <=> 3-(Imidazol-4-yl)-2-oxopropyl phosphate + H2O (R03457, EC 4.2.1.19). Catalysed by imidazoleglycerol-phosphate dehydratase: hisB (BLASA_2259).
Step 7: 3-(Imidazol-4-yl)-2-oxopropyl phosphate => L-Histidinol phosphate. L-Histidinol phosphate + 2-Oxoglutarate <=> 3-(Imidazol-4-yl)-2-oxopropyl phosphate + L-Glutamate (R03243, EC 2.6.1.9). Catalysed by histidinol-phosphate aminotransferase: cobD2 (BLASA_1248), hisC (BLASA_2258), hisC2 (BLASA_4204).
Step 8: L-Histidinol phosphate => L-Histidinol. L-Histidinol phosphate + H2O <=> L-Histidinol + Orthophosphate (R03013, EC 3.1.3.15). Catalysed by histidinol-phosphatase (PHP family): BLASA_0156; histidinol-phosphatase: BLASA_4020.
Step 9: L-Histidinol => L-Histidinal. L-Histidinol + NAD+ <=> L-Histidinal + NADH + H+ (R03012, EC 1.1.1.23). Catalysed by histidinol dehydrogenase: hisD (BLASA_2257).
Step 10: L-Histidinal => L-Histidine. L-Histidinal + H2O + NAD+ <=> L-Histidine + NADH + H+ (R01163, EC 1.1.1.23). Catalysed by histidinol dehydrogenase: hisD.

Reaction sequence 5
Step 1: L-Glutamate => N-Acetyl-L-glutamate. Acetyl-CoA + L-Glutamate <=> CoA + N-Acetyl-L-glutamate (R00259, EC 2.3.1.1). Catalysed by glutamate N-acetyltransferase / amino-acid N-acetyltransferase: argJ (BLASA_2444).
Step 2: N-Acetyl-L-glutamate => N-Acetyl-L-glutamate 5-phosphate. ATP + N-Acetyl-L-glutamate <=> ADP + N-Acetyl-L-glutamate 5-phosphate (R02649, EC 2.7.2.8). Catalysed by acetylglutamate kinase: argB (BLASA_2445).
Step 3: N-Acetyl-L-glutamate 5-phosphate => N-Acetyl-L-glutamate 5-semialdehyde. N-Acetyl-L-glutamate 5-semialdehyde + Orthophosphate + NADP+ <=> N-Acetyl-L-glutamate 5-phosphate + NADPH + H+ (R03443, EC 1.2.1.38). Catalysed by N-acetyl-gamma-glutamyl-phosphate reductase: argC (BLASA_2443).
Step 4: N-Acetyl-L-glutamate 5-semialdehyde => N-Acetylornithine. N-Acetylornithine + 2-Oxoglutarate <=> N-Acetyl-L-glutamate 5-semialdehyde + L-Glutamate (R02283, EC 2.6.1.11). Catalysed by acetylornithine/N-succinyldiaminopimelate aminotransferase: argD.
Step 5: N-Acetylornithine => L-Ornithine. N-Acetylornithine + H2O <=> Acetate + L-Ornithine (R00669, EC 3.5.1.16). Catalysed by acetylornithine deacetylase: BLASA_0632. Alternatively: N-Acetylornithine + L-Glutamate <=> L-Ornithine + N-Acetyl-L-glutamate (R02282, EC 2.3.1.35). Catalysed by glutamate N-acetyltransferase / amino-acid N-acetyltransferase: argJ.

Reaction sequence 6
Step 1: Glycerone phosphate <=> D-Glyceraldehyde 3-phosphate. D-Glyceraldehyde 3-phosphate <=> Glycerone phosphate (R01015, EC 5.3.1.1). Catalysed by triosephosphate isomerase (TIM): tpiA (BLASA_3236).
Step 2: D-Glyceraldehyde 3-phosphate <=> 3-Phospho-D-glyceroyl phosphate. D-Glyceraldehyde 3-phosphate + Orthophosphate + NAD+ <=> 3-Phospho-D-glyceroyl phosphate + NADH + H+ (R01061, EC 1.2.1.12). Catalysed by glyceraldehyde 3-phosphate dehydrogenase (phosphorylating): gapA (BLASA_3238).
Step 3: 3-Phospho-D-glyceroyl phosphate <=> 3-Phospho-D-glycerate. ATP + 3-Phospho-D-glycerate <=> ADP + 3-Phospho-D-glyceroyl phosphate (R01512, EC 2.7.2.3). Catalysed by phosphoglycerate kinase: pgk (BLASA_3237).
Step 4: 3-Phospho-D-glycerate <=> 2-Phospho-D-glycerate. 2-Phospho-D-glycerate <=> 3-Phospho-D-glycerate (R01518, EC 5.4.2.11). Catalysed by 2,3-bisphosphoglycerate-dependent phosphoglycerate mutase: gpmA (BLASA_4502).
Step 5: 2-Phospho-D-glycerate <=> Phosphoenolpyruvate. 2-Phospho-D-glycerate <=> Phosphoenolpyruvate + H2O (R00658, EC 4.2.1.11). Catalysed by enolase 1/2/3: eno (BLASA_0785).
Step 6: Phosphoenolpyruvate => Pyruvate. ATP + Pyruvate <=> ADP + Phosphoenolpyruvate (R00200, EC 2.7.1.40). Catalysed by pyruvate kinase: pyk (BLASA_2285).

Reaction sequence 7
Step 1: D-Fructose 6-phosphate + D-Glyceraldehyde 3-phosphate <=> D-Erythrose 4-phosphate + D-Xylulose 5-phosphate (R01067, EC 2.2.1.1). Catalysed by transketolase: tkt (BLASA_3227).
Step 2: D-Erythrose 4-phosphate + D-Fructose 6-phosphate <=> Sedoheptulose 7-phosphate + D-Glyceraldehyde 3-phosphate. Sedoheptulose 7-phosphate + D-Glyceraldehyde 3-phosphate <=> D-Erythrose 4-phosphate + D-Fructose 6-phosphate (R08575, EC 2.2.1.2). Catalysed by transaldolase: tal (BLASA_3228).
Step 3: Sedoheptulose 7-phosphate + D-Glyceraldehyde 3-phosphate <=> D-Ribose 5-phosphate + D-Xylulose 5-phosphate (R01641, EC 2.2.1.1). Catalysed by transketolase: tkt.
Step 4: D-Xylulose 5-phosphate <=> D-Ribulose 5-phosphate. D-Ribulose 5-phosphate <=> D-Xylulose 5-phosphate (R01529, EC 5.1.3.1). Catalysed by ribulose-phosphate 3-epimerase: rpe (BLASA_2377).
Step 5: D-Ribulose 5-phosphate <=> D-Ribose 5-phosphate. D-Ribose 5-phosphate <=> D-Ribulose 5-phosphate (R01056, EC 5.3.1.6). Catalysed by ribose 5-phosphate isomerase B: rpiB (BLASA_1340).

Reaction sequence 8
Step 1: 3-Phospho-D-glycerate <=> 3-Phosphonooxypyruvate. 3-Phospho-D-glycerate + NAD+ <=> 3-Phosphonooxypyruvate + NADH + H+ (R01513, EC 1.1.1.95). Catalysed by D-3-phosphoglycerate dehydrogenase / 2-oxoglutarate reductase: serA (BLASA_2804), serA2 (BLASA_3845).
Step 2: 3-Phosphonooxypyruvate <=> O-Phospho-L-serine. O-Phospho-L-serine + 2-Oxoglutarate <=> 3-Phosphonooxypyruvate + L-Glutamate (R04173, EC 2.6.1.52). Catalysed by phosphoserine aminotransferase: serC (BLASA_0670).
Step 3: O-Phospho-L-serine => L-Serine. O-Phospho-L-serine + H2O <=> L-Serine + Orthophosphate (R00582, EC 3.1.3.3). Catalysed by phosphoserine phosphatase: serB (BLASA_1160).

Reaction sequence 9
Step 1: Oxaloacetate + Acetyl-CoA => Citrate. Citrate + CoA <=> Acetyl-CoA + H2O + Oxaloacetate (R00351, EC 2.3.3.1). Catalysed by citrate synthase: citA (BLASA_0671), gltA (BLASA_0864), BLASA_2970.
Step 2: Citrate => Isocitrate. Citrate <=> cis-Aconitate + H2O (R01325, EC 4.2.1.3). Catalysed by aconitate hydratase A / 2-methylisocitrate dehydratase: acnA (BLASA_3197). Then: Isocitrate <=> cis-Aconitate + H2O (R01900, EC 4.2.1.3). Catalysed by aconitate hydratase A / 2-methylisocitrate dehydratase: acnA. Alternatively: Citrate <=> Isocitrate (R01324, EC 4.2.1.3). Catalysed by aconitate hydratase A / 2-methylisocitrate dehydratase: acnA.
Step 3: Isocitrate => 2-Oxoglutarate. Isocitrate + NADP+ <=> Oxalosuccinate + NADPH + H+ (R01899, EC 1.1.1.42). Catalysed by isocitrate dehydrogenase: icd (BLASA_4208). Then: Oxalosuccinate <=> 2-Oxoglutarate + CO2 (R00268, EC 1.1.1.42). Catalysed by isocitrate dehydrogenase: icd. Alternatively: Isocitrate + NADP+ <=> 2-Oxoglutarate + CO2 + NADPH + H+ (R00267, EC 1.1.1.42). Catalysed by isocitrate dehydrogenase: icd.

Reaction sequence 10
Step 1: L-Glutamate => L-Glutamyl 5-phosphate. ATP + L-Glutamate <=> ADP + L-Glutamyl 5-phosphate (R00239, EC 2.7.2.11). Catalysed by glutamate 5-kinase: proB (BLASA_1553).
Step 2: L-Glutamyl 5-phosphate => L-Glutamate 5-semialdehyde. L-Glutamate 5-semialdehyde + Orthophosphate + NADP+ <=> L-Glutamyl 5-phosphate + NADPH + H+ (R03313, EC 1.2.1.41). Catalysed by glutamate-5-semialdehyde dehydrogenase: proA (BLASA_1559).
Step 3: L-Glutamate 5-semialdehyde => (S)-1-Pyrroline-5-carboxylate. L-Glutamate 5-semialdehyde <=> (S)-1-Pyrroline-5-carboxylate + H2O (R03314). Non-enzymatic.
Step 4: (S)-1-Pyrroline-5-carboxylate => L-Proline. L-Proline + NADP+ <=> (S)-1-Pyrroline-5-carboxylate + NADPH + H+ (R01251, EC 1.5.1.2). Catalysed by pyrroline-5-carboxylate reductase: proC (BLASA_4489).

Reaction sequence 11
Step 1: Carbamoyl phosphate + L-Ornithine => L-Citrulline. Carbamoyl phosphate + L-Ornithine <=> Orthophosphate + L-Citrulline (R01398, EC 2.1.3.3). Catalysed by ornithine carbamoyltransferase: argF (BLASA_2447).
Step 2: L-Citrulline + L-Aspartate => N-(L-Arginino)succinate. ATP + L-Citrulline + L-Aspartate <=> AMP + Diphosphate + N-(L-Arginino)succinate (R01954, EC 6.3.4.5). Catalysed by argininosuccinate synthase: argG (BLASA_3111).
Step 3: N-(L-Arginino)succinate => L-Arginine + Fumarate. N-(L-Arginino)succinate <=> Fumarate + L-Arginine (R01086, EC 4.3.2.1). Catalysed by argininosuccinate lyase: argH (BLASA_2449).

Reaction sequence 12
Step 1: L-Serine + L-Homocysteine => L-Cystathionine. L-Serine + L-Homocysteine <=> L-Cystathionine + H2O (R01290, EC 4.2.1.22). Catalysed by cystathionine beta-synthase: cbs (BLASA_4025).
Step 2: L-Cystathionine => L-Cysteine. L-Cystathionine + H2O <=> L-Cysteine + Ammonia + 2-Oxobutanoate (R01001, EC 4.4.1.1). Catalysed by cystathionine gamma-lyase: cysA2 (BLASA_3826).

Reaction sequence 13 (genes listed for only part of it)
Step 1: Phosphoenolpyruvate + D-Erythrose 4-phosphate => 2-Dehydro-3-deoxy-D-arabino-heptonate 7-phosphate. Phosphoenolpyruvate + D-Erythrose 4-phosphate + H2O <=> 2-Dehydro-3-deoxy-D-arabino-heptonate 7-phosphate + Orthophosphate (R01826, EC 2.5.1.54). Catalysed by 3-deoxy-7-phosphoheptulonate synthase: aroF (BLASA_2142), aroG (BLASA_3119).
Step 2: 2-Dehydro-3-deoxy-D-arabino-heptonate 7-phosphate => 3-Dehydroquinate. 2-Dehydro-3-deoxy-D-arabino-heptonate 7-phosphate <=> 3-Dehydroquinate + Orthophosphate (R03083, EC 4.2.3.4). Catalysed by 3-dehydroquinate synthase: BLASA_2349.
Step 3: 3-Dehydroquinate => 3-Dehydroshikimate. 3-Dehydroquinate <=> 3-Dehydroshikimate + H2O (R03084, EC 4.2.1.10). Catalysed by 3-dehydroquinate dehydratase II: aroQ (BLASA_2350).
Step 4: 3-Dehydroshikimate => Shikimate. Reaction R02413. No gene is listed for this step.
Step 5: Shikimate => Shikimate 3-phosphate. ATP + Shikimate <=> ADP + Shikimate 3-phosphate (R02412, EC 2.7.1.71). Catalysed by shikimate kinase: aroK (BLASA_2348).
Step 6: Shikimate 3-phosphate => 5-O-(1-Carboxyvinyl)-3-phosphoshikimate. Phosphoenolpyruvate + Shikimate 3-phosphate <=> Orthophosphate + 5-O-(1-Carboxyvinyl)-3-phosphoshikimate (R03460, EC 2.5.1.19). Catalysed by 3-phosphoshikimate 1-carboxyvinyltransferase: aroA (BLASA_4013).
Step 7: 5-O-(1-Carboxyvinyl)-3-phosphoshikimate => Chorismate. 5-O-(1-Carboxyvinyl)-3-phosphoshikimate <=> Chorismate + Orthophosphate (R01714, EC 4.2.3.5). Catalysed by chorismate synthase: aroC (BLASA_2347).

Reaction sequence 14
Step 1: Chorismate => Anthranilate. Chorismate + Ammonia <=> Anthranilate + Pyruvate + H2O (R00985, EC 4.1.3.27). Catalysed by anthranilate synthase component I: trpE (BLASA_2275). Alternatively: Chorismate + L-Glutamine <=> Anthranilate + Pyruvate + L-Glutamate (R00986, EC 4.1.3.27). Catalysed by anthranilate synthase component I: trpE.
Step 2: Anthranilate => N-(5-Phospho-D-ribosyl)anthranilate. N-(5-Phospho-D-ribosyl)anthranilate + Diphosphate <=> Anthranilate + 5-Phospho-alpha-D-ribose 1-diphosphate (R01073, EC 2.4.2.18). Catalysed by anthranilate phosphoribosyltransferase: trpD (BLASA_2113).
Step 3: N-(5-Phospho-D-ribosyl)anthranilate <=> 1-(2-Carboxyphenylamino)-1-deoxy-D-ribulose 5-phosphate (R03509, EC 5.3.1.24). Catalysed by phosphoribosyl isomerase A: priA.
Step 4: 1-(2-Carboxyphenylamino)-1-deoxy-D-ribulose 5-phosphate => Indoleglycerol phosphate. 1-(2-Carboxyphenylamino)-1-deoxy-D-ribulose 5-phosphate <=> Indoleglycerol phosphate + CO2 + H2O (R03508, EC 4.1.1.48). Catalysed by indole-3-glycerol phosphate synthase: trpC (BLASA_2277).
Step 5: Indoleglycerol phosphate => L-Tryptophan. L-Serine + Indoleglycerol phosphate <=> L-Tryptophan + D-Glyceraldehyde 3-phosphate + H2O (R02722, EC 4.2.1.20). Catalysed by tryptophan synthase alpha chain: trpA (BLASA_2280); tryptophan synthase beta chain: trpB (BLASA_2279).

Reaction sequence 15
Step 1: Chorismate <=> Prephenate (R01715, EC 5.4.99.5). Catalysed by chorismate mutase: BLASA_4226; chorismate mutase: BLASA_2501.
Step 2: Prephenate => Phenylpyruvate. Prephenate <=> Phenylpyruvate + H2O + CO2 (R01373, EC 4.2.1.51). Catalysed by prephenate dehydratase: pheA (BLASA_0248).
Step 3: Phenylpyruvate => L-Phenylalanine. L-Phenylalanine + 2-Oxoglutarate <=> Phenylpyruvate + L-Glutamate (R00694, EC 2.6.1.1, 2.6.1.9). Catalysed by aspartate aminotransferase: asp (BLASA_4328); histidinol-phosphate aminotransferase: cobD2, hisC, hisC2.

Reaction sequence 16
Step 1: Chorismate => Prephenate. Reaction R01715 (BLASA_4226, BLASA_2501), as in step 1 of reaction sequence 15.
Step 2: Prephenate => 3-(4-Hydroxyphenyl)pyruvate. Prephenate + NAD+ <=> 3-(4-Hydroxyphenyl)pyruvate + CO2 + NADH + H+ (R01728, EC 1.3.1.12). Catalysed by prephenate dehydrogenase: BLASA_0462.
Step 3: 3-(4-Hydroxyphenyl)pyruvate => L-Tyrosine. L-Tyrosine + 2-Oxoglutarate <=> 3-(4-Hydroxyphenyl)pyruvate + L-Glutamate (R00734, EC 2.6.1.1, 2.6.1.9). Catalysed by aspartate aminotransferase: asp; histidinol-phosphate aminotransferase: cobD2, hisC, hisC2.

Reaction sequence 17 (genes listed for only part of it)
Step 1: Pyruvate => (R)-2-Methylmalate. Reaction R07399. No gene is listed for this step.
Step 2: (R)-2-Methylmalate => 2-Methylmaleate. (R)-2-Methylmalate <=> 2-Methylmaleate + H2O (R03896, EC 4.2.1.35). Catalysed by 3-isopropylmalate/(R)-2-methylmalate dehydratase large subunit: leuC (BLASA_3834); 3-isopropylmalate/(R)-2-methylmalate dehydratase small subunit: leuD (BLASA_3833).
Step 3: 2-Methylmaleate => D-erythro-3-Methylmalate. 2-Methylmaleate + H2O <=> D-erythro-3-Methylmalate (R03898, EC 4.2.1.35). Catalysed by 3-isopropylmalate/(R)-2-methylmalate dehydratase large subunit: leuC; 3-isopropylmalate/(R)-2-methylmalate dehydratase small subunit: leuD.
Step 4: D-erythro-3-Methylmalate => 2-Oxobutanoate. 2-Oxobutanoate + CO2 + NADH + H+ <=> D-erythro-3-Methylmalate + NAD+ (R00994, EC 1.1.1.85). Catalysed by 3-isopropylmalate dehydrogenase: BLASA_3366, leuB (BLASA_3844).

Reaction sequence 18 (genes listed for only part of it)
Step 1: D-Ribulose 5-phosphate + Formaldehyde <=> D-arabino-Hex-3-ulose 6-phosphate. Reaction R05338. No gene is listed for this step.
Step 2: D-arabino-Hex-3-ulose 6-phosphate <=> D-Fructose 6-phosphate. Reaction R05339. No gene is listed for this step.
Step 3: D-Fructose 6-phosphate <=> D-Fructose 1,6-bisphosphate. ATP + D-Fructose 6-phosphate <=> ADP + D-Fructose 1,6-bisphosphate (R00756, EC 2.7.1.11). Catalysed by ATP-dependent phosphofructokinase / diphosphate-dependent phosphofructokinase: pfkA (BLASA_2141), pfkA2 (BLASA_2827).
Step 4: D-Fructose 1,6-bisphosphate <=> D-Glyceraldehyde 3-phosphate. D-Fructose 1,6-bisphosphate <=> Glycerone phosphate + D-Glyceraldehyde 3-phosphate (R01068, EC 4.1.2.13). Catalysed by fructose-bisphosphate aldolase, class II: fbaA (BLASA_3150), fba (BLASA_4663).

Further reactions
- N-Acetyl-L-citrulline => L-Citrulline. N-Acetyl-L-citrulline + H2O <=> Acetate + L-Citrulline (R09107, EC 3.5.1.16). Catalysed by acetylornithine deacetylase: BLASA_0632.
- L-Threonine => 2-Oxobutanoate. L-Threonine <=> 2-Oxobutanoate + Ammonia (R00996, EC 4.3.1.19). Catalysed by threonine dehydratase: BLASA_0797, ilvA (BLASA_3411).
- L-Methionine => S-Adenosyl-L-methionine. Orthophosphate + Diphosphate + S-Adenosyl-L-methionine <=> ATP + L-Methionine + H2O (R00177, EC 2.5.1.6). Catalysed by S-adenosylmethionine synthetase: metK (BLASA_2372).
- O-Phospho-L-homoserine => L-Threonine. O-Phospho-L-homoserine + H2O <=> L-Threonine + Orthophosphate (R01466, EC 4.2.3.1). Catalysed by threonine synthase: thrC (BLASA_0622), thrC2 (BLASA_3935).
- L-Arogenate => L-Phenylalanine. L-Arogenate <=> L-Phenylalanine + H2O + CO2 (R00691, EC 4.2.1.51). Catalysed by prephenate dehydratase: pheA.
- L-Serine => O-Acetyl-L-serine. L-Serine + Acetyl-CoA <=> O-Acetyl-L-serine + CoA (R00586, EC 2.3.1.30). Catalysed by serine O-acetyltransferase: cysE (BLASA_0417).
- D-Ribose 5-phosphate => 5-Phospho-alpha-D-ribose 1-diphosphate. ATP + D-Ribose 5-phosphate <=> AMP + 5-Phospho-alpha-D-ribose 1-diphosphate (R01049, EC 2.7.6.1). Catalysed by ribose-phosphate pyrophosphokinase: prs (BLASA_0762).
- 3-Methyl-2-oxobutanoic acid => alpha-Isopropylmalate. alpha-Isopropylmalate + CoA <=> Acetyl-CoA + 3-Methyl-2-oxobutanoic acid + H2O (R01213, EC 2.3.3.13). Catalysed by 2-isopropylmalate synthase: leuA (BLASA_0501), leuA2 (BLASA_3843).
- alpha-Isopropylmalate => (2R,3S)-3-Isopropylmalate. (2R,3S)-3-Isopropylmalate <=> alpha-Isopropylmalate (R10170, EC 4.2.1.33). Catalysed by 3-isopropylmalate/(R)-2-methylmalate dehydratase large subunit: leuC; 3-isopropylmalate/(R)-2-methylmalate dehydratase small subunit: leuD.
- (2R,3S)-3-Isopropylmalate => 4-Methyl-2-oxopentanoate. (2R,3S)-3-Isopropylmalate + NAD+ <=> 4-Methyl-2-oxopentanoate + CO2 + NADH + H+ (R10052, EC 1.1.1.85). Catalysed by 3-isopropylmalate dehydrogenase: BLASA_3366, leuB.
- L-Aspartate <=> Oxaloacetate. L-Aspartate + 2-Oxoglutarate <=> Oxaloacetate + L-Glutamate (R00355, EC 2.6.1.1). Catalysed by aspartate aminotransferase: asp.
- L-Aspartate => L-Asparagine. ATP + L-Aspartate + L-Glutamine + H2O <=> AMP + Diphosphate + L-Asparagine + L-Glutamate (R00578, EC 6.3.5.4). Catalysed by asparagine synthase (glutamine-hydrolysing): BLASA_0342, asnB (BLASA_2102), BLASA_4984.
- L-Glutamate => L-Glutamine. ATP + L-Glutamate + Ammonia <=> ADP + Orthophosphate + L-Glutamine (R00253, EC 6.3.1.2). Catalysed by glutamine synthetase: glnA (BLASA_2044), glnA2 (BLASA_2075), glnA3 (BLASA_3520).
- L-Glutamine => L-Glutamate. 2 L-Glutamate + NADP+ <=> L-Glutamine + 2-Oxoglutarate + NADPH + H+ (R00114, EC 1.4.1.13). Catalysed by glutamate synthase (NADPH) large chain: gltB (BLASA_2282); glutamate synthase (NADPH) small chain: gltD (BLASA_2283).
- L-Threonine <=> Glycine. L-Threonine <=> Glycine + Acetaldehyde (R00751, EC 4.1.2.48). Catalysed by threonine aldolase: ltaA (BLASA_2143).
- Glycine <=> L-Serine. 5,10-Methylenetetrahydrofolate + Glycine + H2O <=> Tetrahydrofolate + L-Serine (R00945, EC 2.1.2.1). Catalysed by glycine hydroxymethyltransferase: glyA (BLASA_3927).
- L-Serine => Pyruvate. L-Serine <=> Pyruvate + Ammonia (R00220, EC 4.3.1.19). Catalysed by threonine dehydratase: BLASA_0797, ilvA.
- L-Ornithine => L-Proline. L-Ornithine <=> L-Proline + Ammonia (R00671, EC 4.3.1.12). Catalysed by ornithine cyclodeaminase: arcB (BLASA_2548).
- (S)-1-Pyrroline-5-carboxylate => L-Proline. L-Proline + NAD+ <=> (S)-1-Pyrroline-5-carboxylate + NADH + H+ (R01248, EC 1.5.1.2). Catalysed by pyrroline-5-carboxylate reductase: proC.
- L-Histidinol => L-Histidine. L-Histidinol + 2 NAD+ + H2O <=> L-Histidine + 2 NADH + 2 H+ (R01158, EC 1.1.1.23). Catalysed by histidinol dehydrogenase: hisD.
- L-Leucine <=> 4-Methyl-2-oxopentanoate. L-Leucine + 2-Oxoglutarate <=> 4-Methyl-2-oxopentanoate + L-Glutamate (R01090, EC 2.6.1.42). Catalysed by branched-chain amino acid aminotransferase: ilvE.

The pathway described above: Biosynthesis of amino acids - Blastococcus saxobsidens
KEGG pathway bsd01230
Class: Pathway map

Modules complete in this genome
- Valine/isoleucine biosynthesis, pyruvate => valine / 2-oxobutanoate => isoleucine (M00019)
- Serine biosynthesis, glycerate-3P => serine (M00020)
- Cysteine biosynthesis, serine => cysteine (M00021)
- Histidine biosynthesis, PRPP => histidine (M00026)
- Ornithine biosynthesis, glutamate => ornithine (M00028)
- Cysteine biosynthesis, homocysteine + serine => cysteine (M00338)
- Citrate cycle, first carbon oxidation, oxaloacetate => 2-oxoglutarate (M00010)
- Glycolysis, core module involving three-carbon compounds (M00002)
- PRPP biosynthesis, ribose-5P => PRPP (M00005)
- Pentose phosphate pathway, non-oxidative phase, fructose-6P => ribose-5P (M00007)
- Proline biosynthesis, glutamate => proline (M00015)
- Lysine biosynthesis, succinyl-DAP pathway, aspartate => lysine (M00016)
- Methionine biosynthesis, aspartate => homoserine => methionine (M00017)
- Threonine biosynthesis, aspartate => homoserine => threonine (M00018)
- Isoleucine biosynthesis, threonine => 2-oxobutanoate => isoleucine (M00570)
- Leucine biosynthesis, 2-oxoisovalerate => 2-oxoisocaproate (M00432)
- Arginine biosynthesis, ornithine => arginine (M00844)
